AGORA2 Escherichia coli KTE100: Bile acid metabolism
Organism: Escherichia coli KTE100
6 reactions and 2 genes.

reaction | equation | compartment | EC | gene rule | PMID
7AHSDH: 7-alpha-hydroxysteroid dehydrogenase | Cholate + NAD+ <-> 3alpha,12alpha-Dihydroxy-7-oxo-5beta-cholanate + H+ + NADH | cytosol | - | - | -
7AHSDHepp: 7-alpha hydroxysteroid dehydrogenase, NAD+ dependent, cholate specific, periplasmatic | Cholate [periplasm] + NAD+ [cytosol] <-> 3alpha,12alpha-Dihydroxy-7-oxo-5beta-cholanate [periplasm] + H+ [cytosol] + NADH [cytosol] | several | - | - | -
CDCA7aHSDHepp: 7-alpha hydroxysteroid dehydrogenase, NAD+ dependent, chenodeoxycholate specific, periplasmatic | chenodeoxycholate [periplasm] + NAD+ [cytosol] <-> 7-Dehydrochenodeoxycholate [periplasm] + H+ [cytosol] + NADH [cytosol] | several | - | - | -
GDCABSHepp: Glycodeoxycholate hydrolysis by bile salt hydrolase (EC 3.5.1.24), periplasmatic | Glycodeoxycholic Acid + H2O -> deoxycholic acid + Glycine + H+ | periplasm | - | - | -
HC01459OR: rxn03289 | 3alpha,7alpha,12alpha,24-Tetrahydroxy-5beta-cholestanoyl-CoA + NAD+ <-> 3alpha,7alpha,12alpha-trihydroxy-24-oxo-5beta-cholestan-26-oyl-CoA(4-) + H+ + NADH | cytosol | - | A1WK_RS08440 or A1WK_RS00475 | -
TDCABSHepp: Taurodeoxycholate hydrolysis by bile salt hydrolase (EC 3.5.1.24), periplasmatic | H2O + Taurodeoxycholic acid -> deoxycholic acid + Taurine | periplasm | - | - | -